Galactose metabolism in Salmonella enterica subsp enterica serovar Enteritidis str CDC 2010K 1575
Subsystem of AGORA2 Salmonella enterica subsp enterica serovar Enteritidis str CDC 2010K 1575, a genome-scale metabolic model of Salmonella enterica subsp enterica serovar Enteritidis str CDC 2010K 1575, version 2.01. It holds 9 reactions and 10 genes.

1. galactonate dehydratase (GALCTND), EC 4.2.1.6
   D-Galactonate => 2-Dehydro-3-deoxy-D-galactonate + Water  (cytosol)
   Genes: SEEE1575_RS25025
   MetaNetX MNXR2500

2. 2-dehydro-3-deoxygalactonokinase (DDGALK), EC 2.7.1.58
   2-Dehydro-3-deoxy-D-galactonate + ATP => 2-Dehydro-3-deoxy-D-galactonate 6-phosphate + ADP + proton  (cytosol)
   Genes: SEEE1575_RS25035
   MetaNetX MNXR33792

3. 2-dehydro-3-deoxy-6-phosphogalactonate aldolase (DDPGALA), EC 4.1.2.21
   2-Dehydro-3-deoxy-D-galactonate 6-phosphate <=> Glyceraldehyde 3-phosphate + Pyruvate  (cytosol)
   Genes: SEEE1575_RS25030
   MetaNetX MNXR55208

4. Galactokinase (GALK), EC 2.7.1.6
   ATP + D-Galactose => ADP + D-galactopyranose 1-phosphate + proton  (cytosol)
   Genes: SEEE1575_RS32255
   MetaNetX MNXR32659

5. Galactose-1-Phosphate Uridylyltransferase (GALT), EC 2.7.7.10, 2.7.7.64
   D-galactopyranose 1-phosphate + proton + UTP <=> Diphosphate + UDP-D-galactose(2-)  (cytosol)
   Genes: SEEE1575_RS32260
   Rhea 14212; KEGG R00502; MetaNetX MNXR100014

6. UDPglucose 4-Epimerase (UDPG4E), EC 5.1.3.2
   UDPglucose <=> UDP-D-galactose(2-)  (cytosol)
   Genes: SEEE1575_RS32265 or SEEE1575_RS37045
   KEGG R00291; MetaNetX MNXR105057

7. UDPglucose-Hexose-1-Phosphate Uridylyltransferase (UGLT), EC 2.7.7.12
   D-galactopyranose 1-phosphate + UDPglucose <=> D-Glucose 1-phosphate + UDP-D-galactose(2-)  (cytosol)
   KEGG R00955; MetaNetX MNXR105090

8. UTP-Glucose-1-Phosphate Uridylyltransferase (GALU), EC 2.7.7.9
   D-Glucose 1-phosphate + proton + UTP <=> Diphosphate + UDPglucose  (cytosol)
   Genes: SEEE1575_RS42625 or SEEE1575_RS37090
   MetaNetX MNXR69105

9. Galactitol-1-phosphate dehydrogenase (GLTPD), EC 1.1.1.251
   Galactitol 1-phosphate + Nicotinamide adenine dinucleotide <=> proton + Nicotinamide adenine dinucleotide - reduced + D-Tagatose 6-phosphate  (cytosol)
   Genes: SEEE1575_RS33645
   MetaNetX MNXR2713

Genes: SEEE1575_RS25035, SEEE1575_RS25030, SEEE1575_RS25025, SEEE1575_RS32255, SEEE1575_RS32260, SEEE1575_RS42625, SEEE1575_RS37090, SEEE1575_RS33645, SEEE1575_RS32265, SEEE1575_RS37045